EMBL GEMs Blattabacterium sp Cryptocercus punctulatus str Cpu: Cell Envelope Biosynthesis
Organism: Blattabacterium sp Cryptocercus punctulatus str Cpu
80 reactions and 17 genes.
The model file names no subsystems; reactions are grouped by the subsystem or pathway that their identifiers have in BiGG, VMH, KEGG or MetaCyc, so a group may be only a fragment of its pathway.

reaction | equation | compartment | EC | gene rule | PMID
3-oxoacyl-[acyl-carrier-protein] reductase (n-C4:0) | Acetoacetyl-ACP + H+ + Nicotinamide adenine dinucleotide phosphate - reduced ⇌ (3R)-3-Hydroxyacyl-[acyl-carrier protein] + Nicotinamide adenine dinucleotide phosphate | cytosol | 1.1.1.100 | WP_014246012.1 | -
3-hydroxyacyl-[acyl-carrier-protein] dehydratase (n-C4:0) | (3R)-3-Hydroxyacyl-[acyl-carrier protein] → But-2-enoyl-[acyl-carrier protein] + H2O | cytosol | 4.2.1.58 | WP_014245994.1 | -
Enoyl-[acyl-carrier-protein] reductase (NADH) (n-C4:0) | But-2-enoyl-[acyl-carrier protein] + H+ + Nicotinamide adenine dinucleotide - reduced → Butyryl-ACP (n-C4:0ACP) + Nicotinamide adenine dinucleotide | cytosol | 2.3.1.- | WP_014246259.1 | -
3-oxoacyl-[acyl-carrier-protein] synthase (n-C6:0) | Butyryl-ACP (n-C4:0ACP) + H+ + Malonyl-[acyl-carrier protein] → 3-Oxohexanoyl-[acyl-carrier protein] + Acyl carrier protein + CO2 | cytosol | 2.3.1.86 | WP_014246027.1 | -
3-oxoacyl-[acyl-carrier-protein] reductase (n-C6:0) | 3-Oxohexanoyl-[acyl-carrier protein] + H+ + Nicotinamide adenine dinucleotide phosphate - reduced ⇌ (R)-3-Hydroxyhexanoyl-[acyl-carrier protein] + Nicotinamide adenine dinucleotide phosphate | cytosol | 2.3.1.86 | WP_014246012.1 | -
3-hydroxyacyl-[acyl-carrier-protein] dehydratase (n-C6:0) | (R)-3-Hydroxyhexanoyl-[acyl-carrier protein] → H2O + Trans-Hex-2-enoyl-[acyl-carrier protein] | cytosol | 4.2.1.59 | WP_014245994.1 | -
Enoyl-[acyl-carrier-protein] reductase (NADH) (n-C6:0) | H+ + Nicotinamide adenine dinucleotide - reduced + Trans-Hex-2-enoyl-[acyl-carrier protein] → Hexanoyl-ACP (n-C6:0ACP) + Nicotinamide adenine dinucleotide | cytosol | 2.3.1.- | WP_014246259.1 | -
3-oxoacyl-[acyl-carrier-protein] synthase (n-C8:0) | H+ + Hexanoyl-ACP (n-C6:0ACP) + Malonyl-[acyl-carrier protein] → 3-Oxooctanoyl-[acyl-carrier protein] + Acyl carrier protein + CO2 | cytosol | 2.3.1.86 | WP_014246027.1 | -
3-oxoacyl-[acyl-carrier-protein] reductase (n-C8:0) | 3-Oxooctanoyl-[acyl-carrier protein] + H+ + Nicotinamide adenine dinucleotide phosphate - reduced ⇌ (R)-3-Hydroxyoctanoyl-[acyl-carrier protein] + Nicotinamide adenine dinucleotide phosphate | cytosol | 2.3.1.86 | WP_014246012.1 | -
3-hydroxyacyl-[acyl-carrier-protein] dehydratase (n-C8:0) | (R)-3-Hydroxyoctanoyl-[acyl-carrier protein] → H2O + Trans-Oct-2-enoyl-[acyl-carrier protein] | cytosol | 4.2.1.59 | WP_014245994.1 | -
Enoyl-[acyl-carrier-protein] reductase (NADH) (n-C8:0) | H+ + Nicotinamide adenine dinucleotide - reduced + Trans-Oct-2-enoyl-[acyl-carrier protein] → Nicotinamide adenine dinucleotide + Octanoyl-ACP (n-C8:0ACP) | cytosol | 2.3.1.- | WP_014246259.1 | -
3-oxoacyl-[acyl-carrier-protein] synthase (n-C10:0) | H+ + Malonyl-[acyl-carrier protein] + Octanoyl-ACP (n-C8:0ACP) → 3-Oxodecanoyl-[acyl-carrier protein] + Acyl carrier protein + CO2 | cytosol | 2.3.1.86 | WP_014246027.1 | -
3-oxoacyl-[acyl-carrier-protein] reductase (n-C10:0) | 3-Oxodecanoyl-[acyl-carrier protein] + H+ + Nicotinamide adenine dinucleotide phosphate - reduced ⇌ (R)-3-Hydroxydecanoyl-[acyl-carrier protein] + Nicotinamide adenine dinucleotide phosphate | cytosol | 2.3.1.86 | WP_014246012.1 | -
3-hydroxyacyl-[acyl-carrier-protein] dehydratase (n-C10:0) | (R)-3-Hydroxydecanoyl-[acyl-carrier protein] → H2O + Trans-Dec-2-enoyl-[acyl-carrier protein] | cytosol | 4.2.1.59 | WP_014245994.1 | -
Enoyl-[acyl-carrier-protein] reductase (NADH) (n-C10:0) | H+ + Nicotinamide adenine dinucleotide - reduced + Trans-Dec-2-enoyl-[acyl-carrier protein] → Decanoyl-ACP (n-C10:0ACP) + Nicotinamide adenine dinucleotide | cytosol | 2.3.1.- | WP_014246259.1 | -
3-oxoacyl-[acyl-carrier-protein] synthase (n-C12:0) | Decanoyl-ACP (n-C10:0ACP) + H+ + Malonyl-[acyl-carrier protein] → 3-Oxododecanoyl-[acyl-carrier protein] + Acyl carrier protein + CO2 | cytosol | 2.3.1.86 | WP_014246027.1 | -
3-oxoacyl-[acyl-carrier-protein] reductase (n-C12:0) | 3-Oxododecanoyl-[acyl-carrier protein] + H+ + Nicotinamide adenine dinucleotide phosphate - reduced ⇌ (R)-3-Hydroxydodecanoyl-[acyl-carrier protein] + Nicotinamide adenine dinucleotide phosphate | cytosol | 2.3.1.86 | WP_014246012.1 | -
3-hydroxyacyl-[acyl-carrier-protein] dehydratase (n-C12:0) | (R)-3-Hydroxydodecanoyl-[acyl-carrier protein] → H2O + Trans-Dodec-2-enoyl-[acyl-carrier protein] | cytosol | 4.2.1.59 | WP_014245994.1 | -
Enoyl-[acyl-carrier-protein] reductase (NADH) (n-C12:0) | H+ + Nicotinamide adenine dinucleotide - reduced + Trans-Dodec-2-enoyl-[acyl-carrier protein] → Dodecanoyl-ACP (n-C12:0ACP) + Nicotinamide adenine dinucleotide | cytosol | 2.3.1.- | WP_014246259.1 | -
3-oxoacyl-[acyl-carrier-protein] synthase (n-C14:0) | Dodecanoyl-ACP (n-C12:0ACP) + H+ + Malonyl-[acyl-carrier protein] → 3-Oxotetradecanoyl-[acyl-carrier protein] + Acyl carrier protein + CO2 | cytosol | 2.3.1.86 | WP_014246027.1 | -
3-oxoacyl-[acyl-carrier-protein] reductase (n-C14:0) | 3-Oxotetradecanoyl-[acyl-carrier protein] + H+ + Nicotinamide adenine dinucleotide phosphate - reduced ⇌ (R)-3-Hydroxytetradecanoyl-[acyl-carrier protein] + Nicotinamide adenine dinucleotide phosphate | cytosol | 2.3.1.86 | WP_014246012.1 | -
3-hydroxyacyl-[acyl-carrier-protein] dehydratase (n-C14:0) | (R)-3-Hydroxytetradecanoyl-[acyl-carrier protein] → H2O + Trans-Tetradec-2-enoyl-[acyl-carrier protein] | cytosol | 4.2.1.59 | WP_014245994.1 | -
Enoyl-[acyl-carrier-protein] reductase (NADH) (n-C14:0) | H+ + Nicotinamide adenine dinucleotide - reduced + Trans-Tetradec-2-enoyl-[acyl-carrier protein] → Myristoyl-ACP (n-C14:0ACP) + Nicotinamide adenine dinucleotide | cytosol | 2.3.1.- | WP_014246259.1 | -
3-oxoacyl-[acyl-carrier-protein] synthase (n-C16:0) | H+ + Malonyl-[acyl-carrier protein] + Myristoyl-ACP (n-C14:0ACP) → 3-Oxohexadecanoyl-[acyl-carrier protein] + Acyl carrier protein + CO2 | cytosol | 2.3.1.86 | WP_014246027.1 | -
3-oxoacyl-[acyl-carrier-protein] reductase (n-C16:0) | 3-Oxohexadecanoyl-[acyl-carrier protein] + H+ + Nicotinamide adenine dinucleotide phosphate - reduced ⇌ R-3-hydroxypalmitoyl-[acyl-carrier protein] + Nicotinamide adenine dinucleotide phosphate | cytosol | 2.3.1.86 | WP_014246012.1 | -
3-hydroxyacyl-[acyl-carrier-protein] dehydratase (n-C16:0) | R-3-hydroxypalmitoyl-[acyl-carrier protein] → H2O + Trans-Hexadec-2-enoyl-[acyl-carrier protein] | cytosol | 4.2.1.59 | WP_014245994.1 | -
Enoyl-[acyl-carrier-protein] reductase (NADH) (n-C16:0) | H+ + Nicotinamide adenine dinucleotide - reduced + Trans-Hexadec-2-enoyl-[acyl-carrier protein] → Nicotinamide adenine dinucleotide + Palmitoyl-ACP (n-C16:0ACP) | cytosol | 1.3.1.9 | WP_014246259.1 | -
3-oxoacyl-[acyl-carrier-protein] synthase (n-C18:0) | H+ + Malonyl-[acyl-carrier protein] + Palmitoyl-ACP (n-C16:0ACP) → 3-Oxooctadecanoyl-[acyl-carrier protein] + Acyl carrier protein + CO2 | cytosol | 2.3.1.41 | WP_014246027.1 | -
3-oxoacyl-[acyl-carrier-protein] reductase (n-C18:0) | 3-Oxooctadecanoyl-[acyl-carrier protein] + H+ + Nicotinamide adenine dinucleotide phosphate - reduced ⇌ (R)-3-Hydroxyoctadecanoyl-[acyl-carrier protein] + Nicotinamide adenine dinucleotide phosphate | cytosol | 1.1.1.100 | WP_014246012.1 | -
3-hydroxyacyl-[acyl-carrier-protein] dehydratase (n-C18:0) | (R)-3-Hydroxyoctadecanoyl-[acyl-carrier protein] → H2O + Trans-octadec-2-enoyl-[acyl-carrier protein] | cytosol | 4.2.1.61 | WP_014245994.1 | -
Enoyl-[acyl-carrier-protein] reductase (NADH) (n-C18:0) | H+ + Nicotinamide adenine dinucleotide - reduced + Trans-octadec-2-enoyl-[acyl-carrier protein] → Nicotinamide adenine dinucleotide + Octadecanoyl-ACP (n-C18:0ACP) | cytosol | 1.3.1.9 | WP_014246259.1 | -
Enoyl-[acyl-carrier-protein] reductase (NADPH) (n-C18:0) | H+ + Nicotinamide adenine dinucleotide phosphate - reduced + Trans-octadec-2-enoyl-[acyl-carrier protein] → Nicotinamide adenine dinucleotide phosphate + Octadecanoyl-ACP (n-C18:0ACP) | cytosol | 1.3.1.10 | WP_014246259.1 | -
Acyl-[acyl-carrier-protein] synthetase  (n-C16:0) | Acyl carrier protein + ATP + Hexadecanoate (n-C16:0) → AMP + Palmitoyl-ACP (n-C16:0ACP) + Diphosphate | cytosol | 6.2.1.20 | - | -
Enoyl-[acyl-carrier-protein] reductase (NADPH) (n-C16:0) | H+ + Nicotinamide adenine dinucleotide phosphate - reduced + Trans-Hexadec-2-enoyl-[acyl-carrier protein] → Nicotinamide adenine dinucleotide phosphate + Palmitoyl-ACP (n-C16:0ACP) | cytosol | 1.3.1.10 | WP_014246259.1 | -
Enoyl-[acyl-carrier-protein] reductase (NADPH) (n-C14:0) | H+ + Nicotinamide adenine dinucleotide phosphate - reduced + Trans-Tetradec-2-enoyl-[acyl-carrier protein] → Myristoyl-ACP (n-C14:0ACP) + Nicotinamide adenine dinucleotide phosphate | cytosol | 2.3.1.86 | WP_014246259.1 | -
Enoyl-[acyl-carrier-protein] reductase (NADPH) (n-C12:0) | H+ + Nicotinamide adenine dinucleotide phosphate - reduced + Trans-Dodec-2-enoyl-[acyl-carrier protein] → Dodecanoyl-ACP (n-C12:0ACP) + Nicotinamide adenine dinucleotide phosphate | cytosol | 2.3.1.86 | WP_014246259.1 | -
Enoyl-[acyl-carrier-protein] reductase (NADPH) (n-C10:0) | H+ + Nicotinamide adenine dinucleotide phosphate - reduced + Trans-Dec-2-enoyl-[acyl-carrier protein] → Decanoyl-ACP (n-C10:0ACP) + Nicotinamide adenine dinucleotide phosphate | cytosol | 2.3.1.86 | WP_014246259.1 | -
Trans-2-decenoyl-ACP isomerase | Trans-Dec-2-enoyl-[acyl-carrier protein] ⇌ Cis-dec-3-enoyl-[acyl-carrier protein] (n-C10:1) | cytosol | - | WP_014245994.1 | -
3-oxoacyl-[acyl-carrier-protein] synthase (n-C12:1) | Cis-dec-3-enoyl-[acyl-carrier protein] (n-C10:1) + H+ + Malonyl-[acyl-carrier protein] → 3-oxo-cis-dodec-5-enoyl-[acyl-carrier protein] + Acyl carrier protein + CO2 | cytosol | 2.3.1.41 | WP_014246027.1 | -
3-oxoacyl-[acyl-carrier-protein] reductase (n-C12:1) | 3-oxo-cis-dodec-5-enoyl-[acyl-carrier protein] + H+ + Nicotinamide adenine dinucleotide phosphate - reduced → (R)-3-hydroxy-cis-dodec-5-enoyl-[acyl-carrier protein] + Nicotinamide adenine dinucleotide phosphate | cytosol | 1.1.1.100 | WP_014246012.1 | -
3-hydroxyacyl-[acyl-carrier-protein] dehydratase (n-C12:1) | (R)-3-hydroxy-cis-dodec-5-enoyl-[acyl-carrier protein] → H2O + Trans-3-cis-5-dodecenoyl-[acyl-carrier protein] | cytosol | 4.2.1.61 | WP_014245994.1 | -
Enoyl-[acyl-carrier-protein] reductase (NADH) (n-C12:1) | H+ + Nicotinamide adenine dinucleotide - reduced + Trans-3-cis-5-dodecenoyl-[acyl-carrier protein] → Cis-dodec-5-enoyl-[acyl-carrier protein] (n-C12:1) + Nicotinamide adenine dinucleotide | cytosol | 1.3.1.9 | WP_014246259.1 | -
3-oxoacyl-[acyl-carrier-protein] synthase (n-C14:1) | Cis-dodec-5-enoyl-[acyl-carrier protein] (n-C12:1) + H+ + Malonyl-[acyl-carrier protein] → 3-oxo-cis-myristol-7-eoyl-[acyl-carrier protein] + Acyl carrier protein + CO2 | cytosol | 2.3.1.41 | WP_014246027.1 | -
3-oxoacyl-[acyl-carrier-protein] reductase (n-C14:1) | 3-oxo-cis-myristol-7-eoyl-[acyl-carrier protein] + H+ + Nicotinamide adenine dinucleotide phosphate - reduced → (R)-3-hydroxy-cis-myristol-7-eoyl-[acyl-carrier protein] + Nicotinamide adenine dinucleotide phosphate | cytosol | 1.1.1.100 | WP_014246012.1 | -
3-hydroxyacyl-[acyl-carrier-protein] dehydratase (n-C14:1) | (R)-3-hydroxy-cis-myristol-7-eoyl-[acyl-carrier protein] → H2O + Trans-3-cis-7-myristoleoyl-[acyl-carrier protein] | cytosol | 4.2.1.61 | WP_014245994.1 | -
Enoyl-[acyl-carrier-protein] reductase (NADH) (n-C14:1) | H+ + Nicotinamide adenine dinucleotide - reduced + Trans-3-cis-7-myristoleoyl-[acyl-carrier protein] → Nicotinamide adenine dinucleotide + Cis-tetradec-7-enoyl-[acyl-carrier protein] (n-C14:1) | cytosol | 1.3.1.9 | WP_014246259.1 | -
3-oxoacyl-[acyl-carrier-protein] synthase (n-C16:1) | H+ + Malonyl-[acyl-carrier protein] + Cis-tetradec-7-enoyl-[acyl-carrier protein] (n-C14:1) → 3-oxo-cis-palm-9-eoyl-[acyl-carrier protein] + Acyl carrier protein + CO2 | cytosol | 2.3.1.41 | WP_014246027.1 | -
3-oxoacyl-[acyl-carrier-protein] reductase (n-C16:1) | 3-oxo-cis-palm-9-eoyl-[acyl-carrier protein] + H+ + Nicotinamide adenine dinucleotide phosphate - reduced → (R)-3-hydroxy-cis-palm-9-eoyl-[acyl-carrier protein] + Nicotinamide adenine dinucleotide phosphate | cytosol | 1.1.1.100 | WP_014246012.1 | -
3-hydroxyacyl-[acyl-carrier-protein] dehydratase (n-C16:1) | (R)-3-hydroxy-cis-palm-9-eoyl-[acyl-carrier protein] → H2O + Trans-3-cis-9-palmitoleoyl-[acyl-carrier protein] | cytosol | 4.2.1.61 | WP_014245994.1 | -
Enoyl-[acyl-carrier-protein] reductase (NADH) (n-C16:1) | H+ + Nicotinamide adenine dinucleotide - reduced + Trans-3-cis-9-palmitoleoyl-[acyl-carrier protein] → Cis-hexadec-9-enoyl-[acyl-carrier protein] (n-C16:1) + Nicotinamide adenine dinucleotide | cytosol | 1.3.1.9 | WP_014246259.1 | -
3-oxoacyl-[acyl-carrier-protein] synthase (n-C18:1) | H+ + Cis-hexadec-9-enoyl-[acyl-carrier protein] (n-C16:1) + Malonyl-[acyl-carrier protein] → 3-oxo-cis-vacc-11-enoyl-[acyl-carrier protein] + Acyl carrier protein + CO2 | cytosol | 2.3.1.179 | WP_014246027.1 | -
3-oxoacyl-[acyl-carrier-protein] reductase (n-C18:1) | 3-oxo-cis-vacc-11-enoyl-[acyl-carrier protein] + H+ + Nicotinamide adenine dinucleotide phosphate - reduced → (R)-3-hydroxy-cis-vacc-11-enoyl-[acyl-carrier protein] + Nicotinamide adenine dinucleotide phosphate | cytosol | 1.1.1.100 | WP_014246012.1 | -
3-hydroxyacyl-[acyl-carrier-protein] dehydratase (n-C18:1) | (R)-3-hydroxy-cis-vacc-11-enoyl-[acyl-carrier protein] → H2O + Trans-3-cis-11-vacceoyl-[acyl-carrier protein] | cytosol | 4.2.1.61 | WP_014245994.1 | -
Enoyl-[acyl-carrier-protein] reductase (NADH) (n-C18:1) | H+ + Nicotinamide adenine dinucleotide - reduced + Trans-3-cis-11-vacceoyl-[acyl-carrier protein] → Nicotinamide adenine dinucleotide + Cis-octadec-11-enoyl-[acyl-carrier protein] (n-C18:1) | cytosol | 1.3.1.9 | WP_014246259.1 | -
Enoyl-[acyl-carrier-protein] reductase (NADPH) (n-C18:1) | H+ + Nicotinamide adenine dinucleotide phosphate - reduced + Trans-3-cis-11-vacceoyl-[acyl-carrier protein] → Nicotinamide adenine dinucleotide phosphate + Cis-octadec-11-enoyl-[acyl-carrier protein] (n-C18:1) | cytosol | 1.3.1.10 | WP_014246259.1 | -
Enoyl-[acyl-carrier-protein] reductase (NADPH) (n-C16:1) | H+ + Nicotinamide adenine dinucleotide phosphate - reduced + Trans-3-cis-9-palmitoleoyl-[acyl-carrier protein] → Cis-hexadec-9-enoyl-[acyl-carrier protein] (n-C16:1) + Nicotinamide adenine dinucleotide phosphate | cytosol | 1.3.1.10 | WP_014246259.1 | -
Enoyl-[acyl-carrier-protein] reductase (NADPH) (n-C14:1) | H+ + Nicotinamide adenine dinucleotide phosphate - reduced + Trans-3-cis-7-myristoleoyl-[acyl-carrier protein] → Nicotinamide adenine dinucleotide phosphate + Cis-tetradec-7-enoyl-[acyl-carrier protein] (n-C14:1) | cytosol | 1.3.1.10 | WP_014246259.1 | -
Enoyl-[acyl-carrier-protein] reductase (NADPH) (n-C12:1) | H+ + Nicotinamide adenine dinucleotide phosphate - reduced + Trans-3-cis-5-dodecenoyl-[acyl-carrier protein] → Cis-dodec-5-enoyl-[acyl-carrier protein] (n-C12:1) + Nicotinamide adenine dinucleotide phosphate | cytosol | 1.3.1.10 | WP_014246259.1 | -
Enoyl-[acyl-carrier-protein] reductase (NADPH) (n-C8:0) | H+ + Nicotinamide adenine dinucleotide phosphate - reduced + Trans-Oct-2-enoyl-[acyl-carrier protein] → Nicotinamide adenine dinucleotide phosphate + Octanoyl-ACP (n-C8:0ACP) | cytosol | 2.3.1.86 | WP_014246259.1 | -
Enoyl-[acyl-carrier-protein] reductase (NADPH) (n-C6:0) | H+ + Nicotinamide adenine dinucleotide phosphate - reduced + Trans-Hex-2-enoyl-[acyl-carrier protein] → Hexanoyl-ACP (n-C6:0ACP) + Nicotinamide adenine dinucleotide phosphate | cytosol | 2.3.1.86 | WP_014246259.1 | -
Enoyl-[acyl-carrier-protein] reductase (NADPH) (n-C4:0) | But-2-enoyl-[acyl-carrier protein] + H+ + Nicotinamide adenine dinucleotide phosphate - reduced → Butyryl-ACP (n-C4:0ACP) + Nicotinamide adenine dinucleotide phosphate | cytosol | 2.3.1.86 | WP_014246259.1 | -
D-alanine-D-alanine ligase (reversible) | 2 D-Alanine + ATP ⇌ ADP + D-Alanyl-D-alanine + H+ + Phosphate | cytosol | 6.3.2.4 | WP_014246071.1 | -
UDP-N-acetylmuramoyl-L-alanyl-D-glutamyl-meso-2,6-diaminopimeloyl-D-alanyl-D-alanine synthetase | D-Alanyl-D-alanine + ATP + UDP-N-acetylmuramoyl-L-alanyl-D-gamma-glutamyl-meso-2,6-diaminopimelate → ADP + H+ + Phosphate + UDP-N-acetylmuramoyl-L-alanyl-D-glutamyl-meso-2,6-diaminopimeloyl-D-alanyl-D-alanine | cytosol | 6.3.2.10 | WP_014246047.1 | -
Phospho-N-acetylmuramoyl-pentapeptide-transferase (meso-2,6-diaminopimelate) | Undecaprenyl phosphate + UDP-N-acetylmuramoyl-L-alanyl-D-glutamyl-meso-2,6-diaminopimeloyl-D-alanyl-D-alanine → Undecaprenyl-diphospho-N-acetylmuramoyl-L-alanyl-D-glutamyl-meso-2,6-diaminopimeloyl-D-alanyl-D-alanine + UMP | cytosol | 2.7.8.13 | WP_014246298.1 | -
UDP-N-acetylglucosamine-N-acetylmuramyl-(pentapeptide)pyrophosphoryl-undecaprenol N-acetylglucosamine transferase | UDP-N-acetyl-D-glucosamine + Undecaprenyl-diphospho-N-acetylmuramoyl-L-alanyl-D-glutamyl-meso-2,6-diaminopimeloyl-D-alanyl-D-alanine → H+ + Undecaprenyl-diphospho-N-acetylmuramoyl-(N-acetylglucosamine)-L-ala-D-glu-meso-2,6-diaminopimeloyl-D-ala-D-ala + UDP | cytosol | 2.4.1.227 | WP_014246295.1 | -
Fatty-acid-CoA ligase (tetradecenoate transport via vectoral Co-A coupling) | ATP [cytosol] + Coenzyme A [cytosol] + H+ [periplasm] + Tetradecenoate (n-C14:1) [periplasm] → AMP [cytosol] + H+ [cytosol] + Diphosphate [cytosol] + Tetradecenoyl-CoA (n-C14:1CoA) [cytosol] | several | - | - | -
Fatty-acid-CoA thioesterase (tetradecenoate) | H2O + Tetradecenoyl-CoA (n-C14:1CoA) → Coenzyme A + H+ + Tetradecenoate (n-C14:1) | cytosol | - | - | -
Glucosamine-1-phosphate N-acetyltransferase | Acetyl-CoA + D-Glucosamine 1-phosphate → N-Acetyl-D-glucosamine 1-phosphate + Coenzyme A + H+ | cytosol | 2.3.1.157 | WP_014246488.1 | -
UDP-N-acetylglucosamine diphosphorylase | N-Acetyl-D-glucosamine 1-phosphate + H+ + UTP → Diphosphate + UDP-N-acetyl-D-glucosamine | cytosol | 2.7.7.23 | WP_014246488.1 | -
UDP-N-acetylglucosamine 1-carboxyvinyltransferase | Phosphoenolpyruvate + UDP-N-acetyl-D-glucosamine → Phosphate + UDP-N-acetyl-3-O-(1-carboxyvinyl)-D-glucosamine | cytosol | 2.5.1.7 | WP_014246079.1 | -
UDP-N-acetylenolpyruvoylglucosamine reductase | H+ + Nicotinamide adenine dinucleotide phosphate - reduced + UDP-N-acetyl-3-O-(1-carboxyvinyl)-D-glucosamine → Nicotinamide adenine dinucleotide phosphate + UDP-N-acetylmuramate | cytosol | 1.3.1.98 | WP_014246285.1 | -
UDP-N-acetylmuramoyl-L-alanine synthetase | L-Alanine + ATP + UDP-N-acetylmuramate → ADP + H+ + Phosphate + UDP-N-acetylmuramoyl-L-alanine | cytosol | 6.3.2.8 | WP_014246294.1 | -
UDP-N-acetylmuramoyl-L-alanyl-D-glutamate synthetase | ATP + D-Glutamate + UDP-N-acetylmuramoyl-L-alanine → ADP + H+ + Phosphate + UDP-N-acetylmuramoyl-L-alanyl-D-glutamate | cytosol | 6.3.2.9 | WP_014246297.1 | -
UDP-N-acetylmuramoyl-L-alanyl-D-glutamyl-meso-2,6-diaminopimelate synthetase | Meso-2,6-Diaminoheptanedioate + ATP + UDP-N-acetylmuramoyl-L-alanyl-D-glutamate → ADP + H+ + Phosphate + UDP-N-acetylmuramoyl-L-alanyl-D-gamma-glutamyl-meso-2,6-diaminopimelate | cytosol | 6.3.2.13 | WP_014246299.1 | -
UTP-glucose-1-phosphate uridylyltransferase (irreversible) | D-Glucose 1-phosphate + H+ + UTP → Diphosphate + UDPglucose | cytosol | 2.7.7.9 | WP_014246488.1 | -
GDP-mannose mannosyl hydrolase | GDP-D-mannose + H2O → GDP + H+ + D-Mannose | cytosol | - | - | -
Glutamine-fructose-6-phosphate transaminase | D-Fructose 6-phosphate + L-Glutamine → D-Glucosamine 6-phosphate + L-Glutamate | cytosol | 2.6.1.16 | WP_014246213.1 | -
Glutamate racemase | D-Glutamate ⇌ L-Glutamate | cytosol | 5.1.1.3 | WP_014246317.1 | -
Undecaprenyl-diphosphatase | H2O + Undecaprenyl diphosphate → H+ + Phosphate + Undecaprenyl phosphate | cytosol | - | WP_014246273.1 | -
Undecaprenyl-diphosphatase (periplasm) | H2O + Undecaprenyl diphosphate → H+ + Phosphate + Undecaprenyl phosphate | extracellular space | - | WP_014246273.1 | -